Aminobenzoate degradation in Methylobacterium nodulans (strain ORS2060 / LMG 21967)
Subsystem of Path2Models BMID000000141570, a genome-scale metabolic model of Methylobacterium nodulans (strain ORS2060 / LMG 21967). It holds 20 reactions and 43 genes.
The model assigns no subsystems; reactions are grouped by the KEGG pathway of their KEGG reaction, so a group may be only a fragment of its pathway. Arrows are two-way because the pipeline did not curate directions.

1. (S)-3-Hydroxybutanoyl-CoA hydro-lyase, EC 4.2.1.-, 4.2.1.116, 4.2.1.17, 4.2.1.55
   H2O + crotonoyl-CoA(4-) ⇌ (S)-3-hydroxybutanoyl-CoA(4-)  (intracellular)
   Genes: Mnod_0153 or Mnod_5242 or Mnod_7569 or MetaCyc_GCZK_8549_MONOMER or MetaCyc_GCZK_8754_MONOMER or MetaCyc_GCZK_147_MONOMER or MetaCyc_GCZK_154_MONOMER or MetaCyc_GCZK_659_MONOMER or MetaCyc_GCZK_815_MONOMER or MetaCyc_GCZK_1171_MONOMER or MetaCyc_GCZK_1215_MONOMER or MetaCyc_GCZK_2796_MONOMER or MetaCyc_GCZK_2866_MONOMER or MetaCyc_GCZK_3308_MONOMER or MetaCyc_GCZK_3327_MONOMER or MetaCyc_GCZK_3387_MONOMER or MetaCyc_GCZK_3391_MONOMER or MetaCyc_GCZK_3508_MONOMER or MetaCyc_GCZK_4018_MONOMER or MetaCyc_GCZK_5582_MONOMER or MetaCyc_GCZK_6528_MONOMER or MetaCyc_GCZK_7656_MONOMER

2. 4-Nitrophenyl phosphate phosphohydrolase, EC 3.1.3.1, 3.1.3.2, 3.1.3.41
   H2O + 4-nitrophenyl phosphate ⇌ H(+) + 4-nitrophenolate + phosphate  (intracellular)
   Genes: Mnod_3722

3. R07697, EC 1.14.-.-
   boric acid + phenol ⇌ phenylboronic acid + dioxygen  (intracellular)
   Genes: Mnod_1189

4. R05265, EC 1.14.-.-
   3 H(+) + 2-hydroxy-4-nitrophenolate + dioxygen ⇌ nitrite + H2O + benzene-1,2,4-triol  (intracellular)
   Genes: Mnod_1189

5. nitrobenzene 1,2-dioxygenase, EC 1.14.-.-
   H(+) + dioxygen + nitrobenzene ⇌ nitrite + catechol  (intracellular)
   Genes: Mnod_1189

6. Anthranilate,NADH:oxygen oxidoreductase (1,2-hydroxylating, deaminating, decarboxylating), EC 1.14.12.1
   3 H(+) + NADH(2-) + anthranilate + dioxygen ⇌ CO(2) + NH4(+) + catechol + NAD(+)  (intracellular)
   Genes: Mnod_0328

7. Anthranilate,NADPH:oxygen oxidoreductase (1,2-hydroxylating, deaminating, decarboxylating), EC 1.14.12.1
   3 H(+) + anthranilate + dioxygen + NADPH ⇌ CO(2) + NH4(+) + catechol + NADP(+)  (intracellular)
   Genes: Mnod_0328

8. aniline dioxygenase, EC 1.14.-.-
   dioxygen + aniline ⇌ NH4(+) + catechol  (intracellular)
   Genes: Mnod_1189

9. phenol,NADPH:oxogen oxidoreductase (2-hydroxylating), EC 1.14.13.7
   H(+) + phenol + dioxygen + NADPH ⇌ catechol + H2O + NADP(+)  (intracellular)
   Genes: Mnod_0822 or Mnod_3235 or Mnod_8211 or MetaCyc_GCZK_8712_MONOMER or MetaCyc_GCZK_831_MONOMER or MetaCyc_GCZK_3262_MONOMER

10. anthranilyl-CoA,NADH:oxygen oxidoreductase (de-aromatizing), EC 1.14.13.40
   H2O + 2 NADP(+) + 2-Amino-5-oxo-cyclohex-1-enecarboxy-CoA ⇌ H(+) + anthraniloyl-CoA(4-) + dioxygen + 2 NADPH  (intracellular)
   Genes: Mnod_1202

11. anthranilyl-CoA,NADH:oxygen oxidoreductase (de-aromatizing), EC 1.14.13.40
   H2O + 2 NAD(+) + 2-Amino-5-oxo-cyclohex-1-enecarboxy-CoA ⇌ H(+) + 2 NADH(2-) + anthraniloyl-CoA(4-) + dioxygen  (intracellular)
   Genes: Mnod_1202

12. Anthranilate:CoA ligase (AMP-forming), EC 6.2.1.32
   diphosphate(3-) + anthraniloyl-CoA(4-) + AMP ⇌ CoA + anthranilate + ATP  (intracellular)
   Genes: Mnod_1201

13. vanillate:oxygen oxidoreductase (demethylating), EC 1.14.13.82
   H2O + 3,4-dihydroxybenzoate + formaldehyde + NAD(+) ⇌ H(+) + NADH(2-) + dioxygen + vanillate  (intracellular)
   Genes: Mnod_7104 or Mnod_7105 or MetaCyc_GCZK_7186_MONOMER

14. vanillin:NAD oxidoreductase, EC 1.2.1.67
   H2O + vanillin + NAD(+) ⇌ 2 H(+) + NADH(2-) + vanillate  (intracellular)
   Genes: MetaCyc_GCZK_7819_MONOMER

15. R07668, EC 2.1.1.-
   H(+) + cob(I)alamin + vanillate ⇌ 3,4-dihydroxybenzoate + Methylcobalamin  (intracellular)
   Genes: Mnod_7104 or Mnod_7105

16. RXN-2.c, EC 2.1.1.-
   3,4-dihydroxybenzoate + 5-methyltetrahydrofolate(2-) ⇌ (6S)-5,6,7,8-tetrahydrofolate + vanillate  (intracellular)
   Genes: Mnod_7104 or Mnod_7105

17. Acylamide aminohydrolase, EC 3.5.1.13, 3.5.1.4, 3.5.5.1
   H2O + benzamide ⇌ NH4(+) + benzoate  (intracellular)
   Genes: Mnod_0497

18. Benzoyl phosphate phosphohydrolase, EC 3.6.1.7
   H2O + Benzoyl phosphate ⇌ 2 H(+) + benzoate + phosphate  (intracellular)
   Genes: Mnod_1891

19. benzamide hydro-lyase, EC 4.2.1.84
   H2O + benzonitrile ⇌ benzamide  (intracellular)
   Genes: Mnod_7674 or Mnod_7675

20. 3-hydroxy-5-oxohexanoyl-CoA:acetate CoA-transferase, EC 2.8.3.-, 2.8.3.8
   acetate + 3-hydroxy-5- oxohexanoyl-CoA ⇌ acetyl-CoA(4-) + 3-hydroxy-5-oxohexanoate  (intracellular)
   Genes: Mnod_2277 or Mnod_2278

Genes: Mnod_0153, Mnod_5242, Mnod_7569, MetaCyc_GCZK_8549_MONOMER, MetaCyc_GCZK_8754_MONOMER, MetaCyc_GCZK_147_MONOMER, MetaCyc_GCZK_154_MONOMER, MetaCyc_GCZK_659_MONOMER, MetaCyc_GCZK_815_MONOMER, MetaCyc_GCZK_1171_MONOMER, MetaCyc_GCZK_1215_MONOMER, MetaCyc_GCZK_2796_MONOMER, MetaCyc_GCZK_2866_MONOMER, MetaCyc_GCZK_3308_MONOMER, MetaCyc_GCZK_3327_MONOMER, MetaCyc_GCZK_3387_MONOMER, MetaCyc_GCZK_3391_MONOMER, MetaCyc_GCZK_3508_MONOMER, MetaCyc_GCZK_4018_MONOMER, MetaCyc_GCZK_5582_MONOMER, MetaCyc_GCZK_6528_MONOMER, MetaCyc_GCZK_7656_MONOMER, Mnod_3722, Mnod_1189, Mnod_7104, Mnod_7105, MetaCyc_GCZK_7186_MONOMER, Mnod_1202, Mnod_1201, Mnod_0328, Mnod_0822, Mnod_3235, Mnod_8211, MetaCyc_GCZK_8712_MONOMER, MetaCyc_GCZK_831_MONOMER, MetaCyc_GCZK_3262_MONOMER, Mnod_1891, Mnod_7674, Mnod_7675, Mnod_0497, Mnod_2277, Mnod_2278, MetaCyc_GCZK_7819_MONOMER